Pyruvate metabolism in Enterococcus faecium F9730129 1
Subsystem of AGORA2 Enterococcus faecium F9730129 1, a genome-scale metabolic model of Enterococcus faecium F9730129 1, version 2.01. It holds 18 reactions and 19 genes.

reaction | equation | compartment | EC | gene rule | PMID
acetaldehyde dehydrogenase (acetylating) | Acetaldehyde + CoA + NAD+ ⇌ Acetyl-CoA + H+ + NADH | cytosol | 1.2.1.10 | SMS_RS04675 | -
Acetyl-CoA:carbon-dioxide ligase (ADP-forming) | Acetyl-CoA + Carboxybiotin-carboxyl-carrier protein → Holocarboxylase (biotin covalent bound to Lys residue of apoC) + Malonyl-CoA | cytosol | 6.4.1.2 | SMS_RS14065 and SMS_RS14060 | -
Pyruvate-flavodoxin oxidoreductase (EC 1.2.7.-) | Acetyl-CoA + CO2 + Reduced ferredoxin ⇌ CoA + Oxidized ferredoxin + H+ + Pyruvate | cytosol | 1.2.7.1 | SMS_RS06225 | -
D-Lactate Dehydrogenase | D-lactate + NAD+ ⇌ H+ + NADH + Pyruvate | cytosol | 1.1.1.28 | SMS_RS15595 | -
pyruvate formate lyase | CoA + Pyruvate → Acetyl-CoA + Formate | cytosol | 2.3.1.54 | SMS_RS15755 or SMS_RS15750 | -
phosphotransacetylase | Acetyl-CoA + phosphate ⇌ Acetyl phosphate + CoA | cytosol | 2.3.1.8 | SMS_RS08325 | -
acetate kinase | Acetate + ATP ⇌ Acetyl phosphate + ADP | cytosol | 2.7.2.1 | SMS_RS11460 | -
pyruvate oxidase | H+ + O2 + phosphate + Pyruvate → Acetyl phosphate + CO2 + Hydrogen peroxide | cytosol | 1.2.3.3 | SMS_RS03725 | -
alcohol dehydrogenase (glycerol) | D-Glyceraldehyde + H+ + NADH ⇌ Glycerol + NAD+ | cytosol | 1.1.1.1 | SMS_RS12280 or SMS_RS04675 | -
Dihydroxyacetone phosphotransferase | glycerone + Phosphoenolpyruvate → Dihydroxyacetone phosphate + Pyruvate | cytosol | 2.7.1.121 | SMS_RS05170 or SMS_RS05170 or SMS_RS05180 or SMS_RS05175 | -
Methylglyoxal Synthase | Dihydroxyacetone phosphate → methylglyoxal + phosphate | cytosol | 4.2.3.3 | SMS_RS12410 | -
Lactoylglutathione Lyase | Reduced glutathione + methylglyoxal → (R)-S-lactoylglutathionate(1-) | cytosol | 4.4.1.5 | SMS_RS07930 | -
Hydroxyacylglutathione Hydrolase | H2O + (R)-S-lactoylglutathionate(1-) → Reduced glutathione + H+ + D-lactate | cytosol | 3.1.2.6 | SMS_RS15240 | -
D-Lactate dehydrogenase irreversible | 2 Ferricytochrome c + D-lactate → 2 Ferrocytochrome C + 2 H+ + Pyruvate | cytosol | 1.1.2.4, 1.1.2.5 | SMS_RS15595 | -
D-lactate dehydrogenase | D-lactate + Ubiquinone-8 → Pyruvate + Ubiquinol-8 | cytosol | 1.1.2.4 | SMS_RS15595 | -
L-Lactate dehydrogenase, irreversible | 2 Ferricytochrome c + L-lactate → 2 Ferrocytochrome C + 2 H+ + Pyruvate | cytosol | - | SMS_RS10100 or SMS_RS14635 | -
L-Lactate dehydrogenase (ubiquinone) | L-lactate + Ubiquinone-8 → Pyruvate + Ubiquinol-8 | cytosol | 1.1.2.3 | SMS_RS10100 or SMS_RS14635 | -
L-Lactate dehydrogenase (menaquinone) | L-lactate + Menaquinone 8 → Menaquinol 8 + Pyruvate | cytosol | 1.1.2.3 | SMS_RS10100 or SMS_RS14635 | -